One subsystem of bin_084 (David-Lee86/min-com-choc), a genome-scale metabolic model of an organism or community that the file does not name: 3 reactions and 1 gene.

- 2-oxoglutarate + D-phenylglycine ⇌ L-glutamate + phenylglyoxylate in the cytosol. RXN-21531, no gene assigned.
- phenylglyoxylate + H+ → CO2 + benzaldehyde in the cytosol. benzoylformate carboxy-lyase, encoded by bin_084_contig3_353943_355634_+.
- benzaldehyde + H2O + NAD+ → benzoate + NADH + 2 H+ in the cytosol. Benzaldehyde:NAD+ oxidoreductase, no gene assigned.

Subsystem: D-phenylglycine degradation